Vitamin B6 metabolism in Actinobacillus pleuropneumoniae serovar 1 str 4074
Subsystem of AGORA2 Actinobacillus pleuropneumoniae serovar 1 str 4074, a genome-scale metabolic model of Actinobacillus pleuropneumoniae serovar 1 str 4074, version 2.01. It holds 11 reactions and 16 genes.

reaction | equation | compartment | EC | gene rule | PMID
Erythrose 4-phosphate dehydrogenase | D-Erythrose 4-phosphate + H2O + NAD+ <=> 4-Phospho-D-erythronate + 2 H+ + NADH | cytosol | 1.2.1.72 | 228399.5.476.peg | -
Pyridoxine biosynthesis glutamine amidotransferase | Glyceraldehyde 3-phosphate + L-glutamine + D-ribulose 5-phosphate(2-) => L-glutamate + 3 H2O + H+ + phosphate + Pyridoxal 5-phosphate | cytosol | 2.4.2.- | APPSER1_RS03085 or APPSER1_RS03080 | -
O-Phospho-4-hydroxy-L-threonine:2-oxoglutarate aminotransferase | L-glutamate + 2-Oxo-3-hydroxy-4-phosphobutanoate <=> 2-Oxoglutarate + O-Phospho-4-hydroxy-L-threonine | cytosol | 2.6.1.52 | 228399.5.766.peg | -
4-Hydroxy-L-threonine synthase | H2O + O-Phospho-4-hydroxy-L-threonine => 4-Hydroxy-L-threonine + phosphate | cytosol | 4.2.3.1 | thrC or APPSER1_RS01415 or DRF63_RS01415 or APPSER1_RS07970 | -
Pyridoxal 5-Phosphate Phosphatase | H2O + Pyridoxal 5-phosphate => phosphate + Pyridoxal | cytosol | 3.1.3.74 | 228399.5.505_16.peg | -
Pyridoxal Kinase | ATP + Pyridoxal => ADP + H+ + Pyridoxal 5-phosphate | cytosol | 2.7.1.35 | 228399.5.1607_11.peg | -
Pyridoxamine Kinase | ATP + Pyridoxamine => ADP + H+ + Pyridoxamine 5-phosphate | cytosol | 2.7.1.35 | APPSER1_RS07895 or (thrB or APPSER1_RS01315) | -
Pyridoxamine 5-Phosphate Oxidase | H2O + O2 + Pyridoxamine 5-phosphate => Hydrogen peroxide + Ammonium + Pyridoxal 5-phosphate | cytosol | 1.4.3.5 | APPSER1_RS10605 or pdxH | -
Pyridoxine Kinase | ATP + Pyridoxine => ADP + H+ + Pyridoxine 5-phosphate | cytosol | 2.7.1.35 | APPSER1_RS07895 or (thrB or APPSER1_RS01315) | -
Pyridoxine 5-Phosphate Oxidase | O2 + Pyridoxine 5-phosphate => Hydrogen peroxide + Pyridoxal 5-phosphate | cytosol | 1.4.3.5 | 228399.5.2145.peg | -
pyridoxine 5-phosphate oxidase (anaerboic | NAD+ + Pyridoxine 5-phosphate => H+ + NADH + Pyridoxal 5-phosphate | cytosol | 1.4.3.5 | - | -

Genes: thrC, APPSER1_RS01415, DRF63_RS01415, APPSER1_RS07970, 228399.5.476.peg, 228399.5.766.peg, 228399.5.2145.peg, APPSER1_RS03085, APPSER1_RS03080, APPSER1_RS10605, pdxH, APPSER1_RS07895, thrB, APPSER1_RS01315, 228399.5.1607_11.peg, 228399.5.505_16.peg